Glycolysis / Gluconeogenesis in Brucella abortus biovar 1 (strain 9-941)
Subsystem of Path2Models BMID000000141881, a genome-scale metabolic model of Brucella abortus biovar 1 (strain 9-941). It holds 39 reactions and 75 genes.
The model assigns no subsystems; reactions are grouped by the KEGG pathway of their KEGG reaction, so a group may be only a fragment of its pathway. Arrows are two-way because the pipeline did not curate directions.

1. D-fructose-1,6-bisphosphate D-glyceraldehyde-3-phosphate-lyase (glycerone-phosphate-forming), EC 4.1.2.13
   D-fructofuranose 1,6-bisphosphate(4-) <-> D-glyceraldehyde 3-phosphate + glycerone phosphate  (intracellular)
   Genes: BruAb2_0361 or MetaCyc_GJC2_2349_MONOMER or MetaCyc_GJC2_2571_MONOMER

2. D-glyceraldehyde-3-phosphate:NAD+ oxidoreductase (phosphorylating), EC 1.2.1.12, 1.2.1.13, 1.2.1.59
   H(+) + NADH(2-) + 3-phosphonato-D-glyceroyl phosphate(4-) <-> D-glyceraldehyde 3-phosphate + NAD(+) + phosphate  (intracellular)
   Genes: BruAb1_1713 or MetaCyc_GJC2_1753_MONOMER

3. D-glyceraldehyde-3-phosphate aldose-ketose-isomerase, EC 5.3.1.1
   glycerone phosphate <-> D-glyceraldehyde 3-phosphate  (intracellular)
   Genes: BruAb1_1144 or BruAb2_0363 or MetaCyc_GJC2_2573_MONOMER or MetaCyc_GJC2_1166_MONOMER

4. D-glyceraldehyde-3-phosphate:NADP+ oxidoreductase (phosphorylating), EC 1.2.1.13, 1.2.1.59
   H(+) + 3-phosphonato-D-glyceroyl phosphate(4-) + NADPH <-> NADP(+) + D-glyceraldehyde 3-phosphate + phosphate  (intracellular)
   Genes: BruAb1_1713 or MetaCyc_GJC2_1753_MONOMER

5. D-glyceraldehyde 3-phosphate:NADP+ oxidoreductase, EC 1.2.1.9
   H2O + NADP(+) + D-glyceraldehyde 3-phosphate <-> 2 H(+) + 3-phospho-D-glycerate + NADPH  (intracellular)
   Genes: MetaCyc_GJC2_1753_MONOMER

6. 2-Phospho-D-glycerate 2,3-phosphomutase, EC 5.4.2.1, 5.4.2.4
   3-phospho-D-glycerate <-> 2-phospho-D-glycerate  (intracellular)
   Genes: BruAb1_0444 or BruAb2_0992 or MetaCyc_GJC2_450_MONOMER or MetaCyc_GJC2_3211_MONOMER

7. 2-phospho-D-glycerate hydro-lyase (phosphoenolpyruvate-forming), EC 4.2.1.11
   H2O + phosphoenolpyruvate <-> 2-phospho-D-glycerate  (intracellular)
   Genes: BruAb1_1138 or MetaCyc_GJC2_1160_MONOMER

8. ATP:3-phospho-D-glycerate 1-phosphotransferase, EC 2.7.2.3
   3-phosphonato-D-glyceroyl phosphate(4-) + ADP <-> 3-phospho-D-glycerate + ATP  (intracellular)
   Genes: BruAb1_1714 or MetaCyc_GJC2_1754_MONOMER

9. Acetaldehyde:NADP+ oxidoreductase, EC 1.2.1.3, 1.2.1.4, 1.2.1.5
   H2O + NADP(+) + acetaldehyde <-> 2 H(+) + acetate + NADPH  (intracellular)
   Genes: BruAb1_0205 or BruAb2_0325 or BruAb2_0555 or BruAb2_0954

10. Acetaldehyde:NAD+ oxidoreductase, EC 1.17.1.4, 1.2.1.18, 1.2.1.19, 1.2.1.21, 1.2.1.22, 1.2.1.24, 1.2.1.28, 1.2.1.3, 1.2.1.31, 1.2.1.32, 1.2.1.36, 1.2.1.39, 1.2.1.41, 1.2.1.46, 1.2.1.47, 1.2.1.48, 1.2.1.5, 1.2.1.69, 1.2.1.8, 1.5.1.12
   H2O + acetaldehyde + NAD(+) <-> 2 H(+) + NADH(2-) + acetate  (intracellular)
   Genes: BruAb1_0205 or BruAb2_0325 or BruAb2_0555 or BruAb2_0954 or MetaCyc_GJC2_2534_MONOMER or MetaCyc_GJC2_2767_MONOMER or MetaCyc_GJC2_3019_MONOMER or MetaCyc_GJC2_3172_MONOMER or MetaCyc_GJC2_3218_MONOMER or MetaCyc_GJC2_3238_MONOMER or MetaCyc_GJC2_3321_MONOMER or MetaCyc_GJC2_3336_MONOMER or MetaCyc_GJC2_208_MONOMER

11. Acetate:CoA ligase (AMP-forming), EC 6.2.1.1
   diphosphate(3-) + AMP + acetyl-CoA(4-) <-> CoA + acetate + ATP  (intracellular)
   Genes: BruAb1_1791 or MetaCyc_GJC2_1831_MONOMER

12. Acetate:CoA ligase (ADP-forming), EC 6.2.1.13
   CoA + acetate + ATP <-> acetyl-CoA(4-) + ADP + phosphate  (intracellular)
   Genes: BruAb1_1791

13. acetyl-CoA:enzyme N6-(dihydrolipoyl)lysine S-acetyltransferase, EC 2.3.1.12
   dihydrolipoylprotein + acetyl-CoA(4-) <-> CoA + [Dihydrolipoyllysine-residue acetyltransferase] S-acetyldihydrolipoyllysine  (intracellular)
   Genes: BruAb1_1133 or BruAb2_0033 or BruAb2_1023 or BruAb1_1132 or BruAb1_1134 or BruAb1_1135 or BruAb1_1894 or BruAb2_0697

14. R03270, EC 1.2.4.1
   H(+) + [Dihydrolipoyllysine-residue acetyltransferase] S-acetyldihydrolipoyllysine + Thiamine diphosphate <-> 2-Hydroxyethyl-ThPP + Enzyme N6-(lipoyl)lysine  (intracellular)
   Genes: BruAb1_1134 or BruAb1_1135 or BruAb1_1132 or BruAb1_1133 or BruAb1_1894 or BruAb2_0033 or BruAb2_0697 or BruAb2_1023

15. pyruvate:thiamin diphosphate acetaldehydetransferase (decarboxylating), EC 1.2.4.1, 2.2.1.6, 4.1.1.1
   H(+) + H(+) + pyruvate + Thiamine diphosphate <-> CO(2) + 2-Hydroxyethyl-ThPP  (intracellular)
   Genes: BruAb1_1134 or BruAb1_1135 or BruAb1_1384 or BruAb1_1385 or BruAb2_0288 or BruAb1_1132 or BruAb1_1133 or BruAb1_1894 or BruAb2_0033 or BruAb2_0697 or BruAb2_1023 or MetaCyc_GJC2_1157_MONOMER or MetaCyc_GJC2_1156_MONOMER

16. pyruvate:ferredoxin 2-oxidoreductase (CoA-acetylating), EC 1.2.7.-, 1.2.7.1
   H(+) + CO(2) + reduced ferredoxin + acetyl-CoA(4-) <-> CoA + oxidized ferredoxin + pyruvate  (intracellular)
   Genes: BruAb1_1132 or BruAb1_1133 or BruAb1_1134 or BruAb1_1135 or BruAb1_1894 or BruAb2_0033 or BruAb2_0697 or BruAb2_1023

17. ATP:pyruvate 2-O-phosphotransferase, EC 2.7.1.40
   pyruvate + ATP <-> H(+) + ADP + phosphoenolpyruvate  (intracellular)
   Genes: BruAb1_1733 or BruAb1_0713 or MetaCyc_GJC2_1773_MONOMER

18. ATP:oxaloacetate carboxy-lyase (transphosphorylating;phosphoenolpyruvate-forming), EC 4.1.1.49
   CO(2) + ADP + phosphoenolpyruvate <-> ATP + oxaloacetate  (intracellular)

19. (S)-Lactate:NAD+ oxidoreductase, EC 1.1.1.27
   H(+) + NADH(2-) + pyruvate <-> (S)-lactate + NAD(+)  (intracellular)
   Genes: BruAb2_0313 or MetaCyc_GJC2_2522_MONOMER or MetaCyc_GJC2_3157_MONOMER

20. ethanol:NAD+ oxidoreductase, EC 1.1.1.1, 1.1.1.6, 1.1.1.71, 1.1.1.78
   H(+) + NADH(2-) + acetaldehyde <-> ethanol + NAD(+)  (intracellular)
   Genes: BruAb1_0127 or BruAb1_0198 or BruAb1_0864 or BruAb2_0498 or BruAb2_0800

21. Ethanol:NADP+ oxidoreductase, EC 1.1.1.1, 1.1.1.184, 1.1.1.191, 1.1.1.2, 1.1.1.21, 1.1.1.215, 1.1.1.263, 1.1.1.265, 1.1.1.283, 1.1.1.71, 1.1.1.72, 1.1.1.79, 1.1.1.91
   H(+) + NADPH + acetaldehyde <-> ethanol + NADP(+)  (intracellular)
   Genes: BruAb1_0127 or BruAb1_0198 or BruAb1_0864 or BruAb2_0498 or BruAb2_0800

22. ethanol:cytochrome c oxidoreductase, EC 1.1.2.8
   2 H(+) + 2 ferrocytochrome c + acetaldehyde <-> 2 ferricytochrome c + ethanol  (intracellular)
   Genes: BruAb1_0127 or BruAb1_0198 or BruAb1_0864 or BruAb2_0498 or BruAb2_0800

23. ethanol:cytochrome c oxidoreductase, EC 1.1.2.7
   2 H(+) + 2 a reduced cytochrome cL + acetaldehyde <-> ethanol + 2 Cytochrome cL  (intracellular)
   Genes: BruAb1_0127 or BruAb1_0198 or BruAb1_0864 or BruAb2_0498 or BruAb2_0800

24. enzyme N6-(dihydrolipoyl)lysine:NAD+ oxidoreductase, EC 1.8.1.4
   H(+) + NADH(2-) + Enzyme N6-(lipoyl)lysine <-> dihydrolipoylprotein + NAD(+)  (intracellular)
   Genes: BruAb1_1132 or BruAb1_1894 or BruAb2_0697 or BruAb1_1898 or BruAb1_1899 or BruAb2_0032 or BruAb2_0698 or BruAb2_0699 or BruAb2_0700 or BruAb2_1025 or BruAb1_1133 or BruAb1_1134 or BruAb1_1135 or BruAb2_0033 or BruAb2_1023

25. D-Fructose-1,6-bisphosphate 1-phosphohydrolase, EC 3.1.3.11
   H2O + D-fructofuranose 1,6-bisphosphate(4-) <-> beta-D-fructofuranose 6-phosphate(2-) + phosphate  (intracellular)
   Genes: BruAb1_1274 or BruAb2_0360 or MetaCyc_GJC2_2570_MONOMER or MetaCyc_GJC2_1299_MONOMER

26. alpha-D-Glucose 6-phosphate ketol-isomerase, EC 5.3.1.9
   beta-D-fructofuranose 6-phosphate(2-) <-> alpha-D-glucose 6-phosphate(2-)  (intracellular)
   Genes: BruAb1_0311 or MetaCyc_GJC2_317_MONOMER

27. alpha-D-Glucose 1-phosphate 1,6-phosphomutase, EC 5.4.2.10, 5.4.2.2, 5.4.2.5, 5.4.2.6, 5.4.2.8
   alpha-D-glucose 6-phosphate(2-) <-> alpha-D-glucose 1-phosphate(2-)  (intracellular)
   Genes: BruAb1_0058 or MetaCyc_GJC2_3050_MONOMER or MetaCyc_GJC2_59_MONOMER

28. alpha-D-Glucose 6-phosphate ketol-isomerase, EC 5.1.3.15, 5.3.1.9
   alpha-D-glucose 6-phosphate(2-) <-> beta-D-glucose 6-phosphate(2-)  (intracellular)
   Genes: BruAb1_0311

29. D-glucose-6-phosphate aldose-ketose-isomerase, EC 5.3.1.9
   beta-D-fructofuranose 6-phosphate(2-) <-> beta-D-glucose 6-phosphate(2-)  (intracellular)
   Genes: BruAb1_0311 or MetaCyc_GJC2_317_MONOMER

30. ATP:beta-D-glucose 6-phosphotransferase, EC 2.7.1.1, 2.7.1.2
   H(+) + beta-D-glucose 6-phosphate(2-) + ADP <-> beta-D-glucose + ATP  (intracellular)
   Genes: BruAb2_0989 or MetaCyc_GJC2_3208_MONOMER

31. D-glucose 1-epimerase, EC 5.1.3.3
   beta-D-glucose <-> alpha-D-glucose  (intracellular)
   Genes: BruAb1_0869

32. ATP:alpha-D-glucose 6-phosphotransferase, EC 2.7.1.1, 2.7.1.2
   H(+) + alpha-D-glucose 6-phosphate(2-) + ADP <-> ATP + alpha-D-glucose  (intracellular)
   Genes: BruAb2_0989

33. alpha-D-Glucose 6-phosphate phosphohydrolase, EC 3.1.3.9
   H2O + alpha-D-glucose 6-phosphate(2-) <-> phosphate + alpha-D-glucose  (intracellular)
   Genes: BruAb2_0989

34. Polyphosphate:D-glucose 6-phosphotransferase, EC 2.7.1.63
   an oligophosphate + alpha-D-glucose <-> an oligophosphate + alpha-D-glucose 6-phosphate(2-)  (intracellular)
   Genes: BruAb2_0989

35. Polyphosphate:D-glucose 6-phosphotransferase, EC 2.7.1.63
   beta-D-glucose + an oligophosphate <-> an oligophosphate + beta-D-glucose 6-phosphate(2-)  (intracellular)
   Genes: BruAb2_0989

36. ADP:D-glucose 6-phosphotransferase, EC 2.7.1.147
   H(+) + AMP + beta-D-glucose 6-phosphate(2-) <-> beta-D-glucose + ADP  (intracellular)
   Genes: BruAb2_0989

37. ADP:D-glucose 6-phosphotransferase, EC 2.7.1.147
   H(+) + AMP + alpha-D-glucose 6-phosphate(2-) <-> ADP + alpha-D-glucose  (intracellular)
   Genes: BruAb2_0989

38. ATP:D-fructose-6-phosphate 1-phosphotransferase, EC 2.7.1.11
   H(+) + D-fructofuranose 1,6-bisphosphate(4-) + ADP <-> ATP + beta-D-fructofuranose 6-phosphate(2-)  (intracellular)
   Genes: BruAb1_1274 or BruAb2_0360

39. ADP:D-fructose-6-phosphate 1-phosphotransferase, EC 2.7.1.146
   H(+) + AMP + D-fructofuranose 1,6-bisphosphate(4-) <-> ADP + beta-D-fructofuranose 6-phosphate(2-)  (intracellular)
   Genes: BruAb1_1274 or BruAb2_0360

Genes: BruAb2_0361, MetaCyc_GJC2_2349_MONOMER, MetaCyc_GJC2_2571_MONOMER, BruAb1_0205, BruAb2_0325, BruAb2_0555, BruAb2_0954, MetaCyc_GJC2_2534_MONOMER, MetaCyc_GJC2_2767_MONOMER, MetaCyc_GJC2_3019_MONOMER, MetaCyc_GJC2_3172_MONOMER, MetaCyc_GJC2_3218_MONOMER, MetaCyc_GJC2_3238_MONOMER, MetaCyc_GJC2_3321_MONOMER, MetaCyc_GJC2_3336_MONOMER, MetaCyc_GJC2_208_MONOMER, BruAb1_0127, BruAb1_0198, BruAb1_0864, BruAb2_0498, BruAb2_0800, BruAb1_1134, BruAb1_1135, BruAb1_1384, BruAb1_1385, BruAb2_0288, BruAb1_1132, BruAb1_1133, BruAb1_1894, BruAb2_0033, BruAb2_0697, BruAb2_1023, MetaCyc_GJC2_1157_MONOMER, MetaCyc_GJC2_1156_MONOMER, BruAb1_1733, BruAb1_0713, MetaCyc_GJC2_1773_MONOMER, BruAb1_1138, MetaCyc_GJC2_1160_MONOMER, BruAb1_0444, BruAb2_0992, MetaCyc_GJC2_450_MONOMER, MetaCyc_GJC2_3211_MONOMER, BruAb1_1713, MetaCyc_GJC2_1753_MONOMER, BruAb1_1144, BruAb2_0363, MetaCyc_GJC2_2573_MONOMER, MetaCyc_GJC2_1166_MONOMER, BruAb1_1274, BruAb2_0360, MetaCyc_GJC2_2570_MONOMER, MetaCyc_GJC2_1299_MONOMER, BruAb1_0311, MetaCyc_GJC2_317_MONOMER, BruAb1_0058, MetaCyc_GJC2_3050_MONOMER, MetaCyc_GJC2_59_MONOMER, BruAb2_0989, MetaCyc_GJC2_3208_MONOMER, BruAb1_0869, BruAb1_1898, BruAb1_1899, BruAb2_0032, BruAb2_0698, BruAb2_0699, BruAb2_0700, BruAb2_1025, BruAb1_1714, MetaCyc_GJC2_1754_MONOMER, BruAb1_1791, MetaCyc_GJC2_1831_MONOMER, BruAb2_0313, MetaCyc_GJC2_2522_MONOMER, MetaCyc_GJC2_3157_MONOMER